Benzoate degradation in Capnocytophaga gingivalis
Subsystem of 1017.4 (emmamglass/PATHGENN), a genome-scale metabolic model of Capnocytophaga gingivalis. It holds 5 reactions and 4 genes.
The model file names no subsystems; reactions are grouped by the subsystem or pathway that their identifiers have in BiGG, VMH, KEGG or MetaCyc, so a group may be only a fragment of its pathway.
Gene identifiers with a prefix, such as paej:H70737_19345, appear to be sequence matches in KEGG and can belong to other species.

1. 2-Hydroxy-4-oxobutane-1,2,4-tricarboxylate 2,3-hydro-lyase, EC 4.2.1.83
   4-Carboxy-4-hydroxy-2-oxoadipate <-> 4-Oxalomesaconate + H2O  (cytosol)
   Genes: paej:H70737_19345

2. 4-Carboxymuconolactone carboxy-lyase, EC 4.1.1.44
   4-Carboxymuconolactone + H+ -> 3-oxoadipate-enol-lactone + CO2  (cytosol)
   Genes: fad:CDH04_06500

3. Catechol:oxygen 2,3-oxidoreductase(decyclizing), EC 1.13.11.2
   Catechol + O2 -> 2-Hydroxymuconic semialdehyde + H+  (cytosol)
   Genes: sdj:NCTC13534_00262

4. 2-Hydroxymuconate-Semialdehyde Formylhydrolase, EC 3.7.1.9
   2-Hydroxymuconic semialdehyde + H2O -> Formate + H+ + Oxopent-4-enoate  (cytosol)
   Genes: nre:BES08_18550

5. 2,3-dihydroxybenzenesulfonate 2,3-dioxygenase, EC 1.13.11.2
   3-Sulfocatechol + H2O + O2 -> 2-Hydroxymuconate + 2 H+ + Sulfite  (cytosol)
   Genes: sdj:NCTC13534_00262

Genes: paej:H70737_19345, nre:BES08_18550, fad:CDH04_06500, sdj:NCTC13534_00262